One subsystem of Bacteroides_thetaiotaomicron_VPI-5482_SEED_model (Waschina/gapseqEval), a genome-scale metabolic model of Bacteroides thetaiotaomicron: 14 reactions and 9 genes.
The model file names no subsystems; reactions are grouped by the subsystem or pathway that their identifiers have in BiGG, VMH, KEGG or MetaCyc, so a group may be only a fragment of its pathway.

reaction | equation | compartment | EC | gene rule | PMID
dimethyallyl diphosphate:NADP+ oxidoreductase | NADPH + H+ + 1-Hydroxy-2-methyl-2-butenyl 4-diphosphate -> H2O + NADP + DMAPP | cytosol_0 | 1.17.1.2 | fig|226186.12.peg.2119 | -
Dimethylallyl-diphosphate:isopentenyl-diphosphate | Isopentenyldiphosphate + DMAPP -> PPi + H+ + Geranyldiphosphate | cytosol_0 | 2.5.1.1 | unknown gene and fig|226186.12.peg.2116 and unknown genes | -
Geranyl-diphosphate:isopentenyl-diphosphate geranyltrans-transferase | Isopentenyldiphosphate + Geranyldiphosphate -> PPi + H+ + Farnesyldiphosphate | cytosol_0 | 2.5.1.10 | unknown genes and fig|226186.12.peg.2116 | -
trans trans Farnesyl diphosphate isopentenyl diphosphate farnesyltranstransferase | Isopentenyldiphosphate + Farnesyldiphosphate -> PPi + H+ + Geranylgeranyl diphosphate | cytosol_0 | 2.5.1.29 | fig|226186.12.peg.2116 | -
Undecaprenyl diphosphate synthase | 8 Isopentenyldiphosphate + Farnesyldiphosphate <-> 8 PPi + 8 H+ + Bactoprenyl diphosphate | cytosol_0 | 2.5.1.31 | fig|226186.12.peg.3787 | -
2E 6E farnesyl diphosphate isopentenyl diphosphate farnesyltranstransferase adding 3 isopentenyl units | 3 Isopentenyldiphosphate + Farnesyldiphosphate -> 3 PPi + 3 H+ + all-trans-Hexaprenyl diphosphate | cytosol_0 | 2.5.1.83 | unknown gene | -
1-Deoxy-D-xylulose-5-phosphate isomeroreductase | NADP + 2-C-methyl-D-erythritol4-phosphate <-> NADPH + H+ + 1-deoxy-D-xylulose5-phosphate | cytosol_0 | 1.1.1.267 | fig|226186.12.peg.2053 | -
1-hydroxy-2-methyl-2-(E)-butenyl 4-diphosphate reductase (dmpp) | NADH + H+ + 1-Hydroxy-2-methyl-2-butenyl 4-diphosphate -> H2O + NAD + DMAPP | cytosol_0 | 1.17.1.2 | fig|226186.12.peg.2119 | -
ATP:(R)-mevalonate 5-phosphotransferase | ATP + Mevalonic acid <-> ADP + H+ + 5-phosphomevalonate | cytosol_0 | 2.7.1.36 | fig|226186.12.peg.1802 or fig|226186.12.peg.3372 | -
isopentenyl diphosphate NAD plus oxidoreductase | NADH + H+ + 1-Hydroxy-2-methyl-2-butenyl 4-diphosphate -> H2O + NAD + Isopentenyldiphosphate | cytosol_0 | 1.17.1.2 | fig|226186.12.peg.2119 | -
CTP: 2-C-Methyl-D-erythritol 4-phosphate cytidylyltransferase | CTP + 2-C-methyl-D-erythritol4-phosphate <-> PPi + 4--cytidine5-diphospho-2-C-methyl-D-erythritol | cytosol_0 | 2.7.7.60 | fig|226186.12.peg.3987 | -
ATP 4 Cytidine 5 diphospho 2 C methyl D erythritol 2 phosphotransferase | ATP + 4--cytidine5-diphospho-2-C-methyl-D-erythritol <-> ADP + H+ + 2-phospho-4--cytidine5-diphospho-2-C-methyl-D-erythritol | cytosol_0 | 2.7.1.148 | fig|226186.12.peg.632 | -
2 Phospho 4 cytidine 5 diphospho 2 C methyl D erythritol CMP lyase cyclizing | 2-phospho-4--cytidine5-diphospho-2-C-methyl-D-erythritol <-> CMP + 2-C-methyl-D-erythritol2-4-cyclodiphosphate | cytosol_0 | 4.6.1.12 | fig|226186.12.peg.3949 | -
isopentenyl-diphosphate:NAD(P)+ oxidoreductase | NADPH + H+ + 1-Hydroxy-2-methyl-2-butenyl 4-diphosphate -> H2O + NADP + Isopentenyldiphosphate | cytosol_0 | 1.17.1.2 | fig|226186.12.peg.2119 | -

Genes: fig|226186.12.peg.2119, fig|226186.12.peg.2116, fig|226186.12.peg.2053, fig|226186.12.peg.3949, fig|226186.12.peg.632, fig|226186.12.peg.1802, fig|226186.12.peg.3372, fig|226186.12.peg.3987, fig|226186.12.peg.3787

Subsystem: Terpenoid backbone biosynthesis